Galactose metabolism in Roseburia sp. CAG:197 (metagenomic species pangenome msp_0169)
Subsystem of Gut microbiome atlas model msp_0169, a genome-scale metabolic model of Roseburia sp. CAG:197 (metagenomic species pangenome msp_0169). It holds 21 reactions.
The model file names no subsystems; reactions are grouped by the subsystem or pathway that their identifiers have in BiGG, VMH, KEGG or MetaCyc, so a group may be only a fragment of its pathway.

1. UDPglucose 4-epimerase (rxn00214), EC 5.1.3.2
   UDP-glucose ⇌ UDP-galactose  (cytosol)

2. UDP-D-galactopyranose furanomutase (rxn00358), EC 5.4.99.9
   UDP-galactose ⇌ UDP-D-galacto-1,4-furanose  (cytosol)

3. UDPglucose:alpha-D-galactose-1-phosphate uridylyltransferase (rxn00701), EC 2.7.7.12
   UDP-glucose + D-Galactose 1-phosphate ⇌ UDP-galactose + Glucose-1-phosphate  (cytosol)

4. Galactosylglycerol galactohydrolase (rxn00819), EC 3.2.1.22
   H2O + Galactosylglycerol → Glycerol + Galactose  (cytosol)

5. ATP:D-galactose 1-phosphotransferase (rxn00808), EC 2.7.1.6
   ATP + Galactose → ADP + D-Galactose 1-phosphate  (cytosol)

6. D-Galactose:NAD+ 1-oxidoreductase (rxn11551), EC 1.1.1.21
   NADH + H+ + Galactose ⇌ NAD + Dulcose  (cytosol)

7. D-Galactose:NADP+ 1-oxidoreductase (rxn11552), EC 1.1.1.21
   NADPH + H+ + Galactose ⇌ NADP + Dulcose  (cytosol)

8. 1-alpha-D-Galactosyl-myo-inositol galactohydrolase (rxn00890), EC 3.2.1.22
   H2O + Galactinol → Galactose + L-Inositol  (cytosol)

9. Epimelibiose galactohydrolase (rxn00977), EC 3.2.1.22
   H2O + Epimelibiose → Galactose + D-Mannose  (cytosol)

10. Melibiitol galactohydrolase (rxn02093), EC 3.2.1.22
   H2O + Melibiitol → Galactose + Sorbitol  (cytosol)

11. ATP:D-tagatose-6-phosphate 1-phosphotransferase (rxn02314), EC 2.7.1.11, 2.7.1.144, 2.7.1.145, 2.7.1.56
   ATP + D-Tagatose 6-phosphate → ADP + D-Tagatose 1,6-biphosphate  (cytosol)

12. ITP:D-Tagatose 6-phosphate 1-phosphotransferase (rxn02317), EC 2.7.1.11
   ITP + D-Tagatose 6-phosphate ⇌ IDP + D-Tagatose 1,6-biphosphate  (cytosol)

13. CTP:D-Tagatose 6-phosphate 1-phosphotransferase (rxn02315), EC 2.7.1.11
   CTP + D-Tagatose 6-phosphate → CDP + D-Tagatose 1,6-biphosphate  (cytosol)

14. UTP:D-Tagatose 6-phosphate 1-phosphotransferase (rxn02316), EC 2.7.1.11
   UTP + D-Tagatose 6-phosphate → UDP + D-Tagatose 1,6-biphosphate  (cytosol)

15. a-galactosidase (stachyose) (rxn02596), EC 3.2.1.22
   H2O + Stachyose → Galactose + Melitose  (cytosol)

16. Raffinose galactohydrolase (rxn00818), EC 3.2.1.22
   H2O + Melitose → Sucrose + Galactose  (cytosol)

17. alpha-D-Glucoside glucohydrolase (rxn00575), EC 3.2.1.20, 3.2.1.26, 3.2.1.48
   H2O + Sucrose → D-Glucose + D-Fructose  (cytosol)

18. Raffinose fructohydrolase (rxn01737), EC 3.2.1.26
   H2O + Melitose → D-Fructose + Melibiose  (cytosol)

19. alpha-D-Glucoside glucohydrolase (rxn00817), EC 3.2.1.20, 3.2.1.22
   H2O + Melibiose → D-Glucose + Galactose  (cytosol)

20. Stachyose fructohydrolase (rxn02597), EC 3.2.1.26
   H2O + Stachyose → D-Fructose + Manninotriose  (cytosol)

21. rxn03838, EC 3.2.1.22
   H2O + Manninotriose → Galactose + Melibiose  (cytosol)